PlantCoreMetabolism v2.1.0 (corihart/Thesis_code): aerobicrespiration--electrondonorII
Organism: an organism or community that the file does not name
4 reactions.

1. NADH-DEHYDROG-A-RXN:NADH dehydrogenase (ubiquinone) (NADH_DEHYDROG_A_RXN_mc), EC 1.6.5.3
   UBIQUINONE [cytoplasm] + NADH [mitochondrion] + 5 H+ [mitochondrion] -> NAD [mitochondrion] + UBIQUINOL [cytoplasm] + 4 H+ [mitochondrial intermembrane space]

2. SUCCINATE-DEHYDROGENASE-UBIQUINONE-RXN:Succinate dehydrogenase (ubiquinone) (SUCCINATE_DEHYDROGENASE_UBIQUINONE_RXN_mc), EC 1.3.5.1
   UBIQUINONE [cytoplasm] + Succinate [mitochondrion] -> Fumarate [mitochondrion] + UBIQUINOL [cytoplasm]

3. CYTOCHROME-C-OXIDASE-RXN:Cytochrome-c oxidase (CYTOCHROME_C_OXIDASE_RXN_mc), EC 1.9.3.1
   4 Cytochromes C Reduced [cytoplasm] + OXYGEN-MOLECULE [mitochondrion] + 8 H+ [mitochondrion] -> 2 H2O [mitochondrion] + 4 Cytochromes C Oxidized [cytoplasm] + 4 H+ [mitochondrial intermembrane space]

4. 1.10.2.2-RXN:Ubiquinol--cytochrome c reductase (1.10.2.2_RXN_mc)
   UBIQUINOL [cytoplasm] + 2 Cytochromes C Oxidized [cytoplasm] + 2 H+ [mitochondrion] -> 2 Cytochromes C Reduced [cytoplasm] + UBIQUINONE [cytoplasm] + 4 H+ [mitochondrial intermembrane space]